Phenylalanine, tyrosine and tryptophan biosynthesis in an organism or community that the file does not name
Subsystem of SRR9220158.asm1 (Gibbons-Lab/2021_microbiome_course_data), a genome-scale metabolic model of an organism or community that the file does not name. It holds 8 reactions and 8 genes.
The model file names no subsystems; reactions are grouped by the subsystem or pathway that their identifiers have in BiGG, VMH, KEGG or MetaCyc, so a group may be only a fragment of its pathway.

1. Anthranilate synthase 2 (ANS2), EC 4.1.3.27
   Chorismate + Ammonium → Anthranilate + H2O + H+ + Pyruvate  (cytosol)
   Genes: k141_196_136 or k141_46_191 or (k141_196_136 and k141_196_137) or (k141_196_136 and k141_46_191)

2. Prephenate transaminase (AROAT)
   L-Glutamate + H+ + Prephenate ⇌ L-Arogenate + 2-Oxoglutarate  (cytosol)
   Genes: k141_181_48

3. L-Arogenate hydro-lyase (AROH), EC 4.2.1.51, 4.2.1.91
   L-Arogenate → CO2 + H2O + L-Phenylalanine  (cytosol)
   Genes: k141_78_358

4. Phenylalanine racemase (PHER)
   L-Phenylalanine ⇌ D-phenylalanine + 2 H+  (cytosol)

5. Quinate dehydrogenase  pyrroloquinoline quinone (QUIDH), EC 1.1.5.8, 1.1.99.25
   Pyrroloquinoline-quinone + Quinate ⇌ 3-Dehydroquinate + Reduced pyrroloquinoline-quinone  (cytosol)
   Genes: k141_78_77

6. Quinate dehydrogenase  NADP (QUIDHy)
   NADP+ + Quinate ⇌ 3-Dehydroquinate + H+ + NADPH  (cytosol)
   Genes: k141_188_3

7. QSDH
   Pyrroloquinoline-quinone + Shikimate ⇌ 3-Dehydroshikimate + Reduced pyrroloquinoline-quinone  (cytosol)
   Genes: k141_78_77

8. SKDH_1
   3-Dehydroshikimate + H+ + NADH → NAD+ + Shikimate  (cytosol)
   Genes: k141_208_81

Genes: k141_196_136, k141_46_191, k141_196_137, k141_181_48, k141_78_358, k141_78_77, k141_188_3, k141_208_81